One subsystem of EMBL GEMs Oscillatoria nigro viridis PCC 7112, a genome-scale metabolic model of Oscillatoria nigro viridis PCC 7112: 24 reactions and 9 genes.
The model file names no subsystems; reactions are grouped by the subsystem or pathway that their identifiers have in BiGG, VMH, KEGG or MetaCyc, so a group may be only a fragment of its pathway.

1. Acetyl-CoA carboxylase, EC 6.4.1.2
   Acetyl-CoA + ATP + Bicarbonate → ADP + H+ + Malonyl-CoA + Phosphate  (cytosol)
   Genes: WP_015174840.1 and WP_015175217.1 and WP_015176973.1 and WP_015178342.1

2. Malonyl-CoA-ACP transacylase, EC 2.3.1.86
   Acyl carrier protein + Malonyl-CoA ⇌ Coenzyme A + Malonyl-[acyl-carrier protein]  (cytosol)
   Genes: WP_015175203.1

3. Beta-ketoacyl-ACP synthase, EC 2.3.1.86
   Acetyl-ACP + H+ + Malonyl-[acyl-carrier protein] → Acyl carrier protein + Acetoacetyl-ACP + CO2  (cytosol)
   Genes: WP_015175204.1 or WP_015175980.1

4. Acetyl-CoA ACP transacylase, EC 2.3.1.86
   Acyl carrier protein + Acetyl-CoA ⇌ Acetyl-ACP + Coenzyme A  (cytosol)
   Genes: WP_015175179.1 or WP_015175980.1

5. Beta-ketoacyl-ACP synthase (2), EC 2.3.1.180
   Acetyl-CoA + H+ + Malonyl-[acyl-carrier protein] → Acetoacetyl-ACP + CO2 + Coenzyme A  (cytosol)
   Genes: WP_015175179.1 or WP_015175980.1

6. Malonyl-ACP decarboxylase, EC 4.1.1.87
   H+ + Malonyl-[acyl-carrier protein] → Acetyl-ACP + CO2  (cytosol)
   Genes: WP_015175980.1

7. Acyl-CoA dehydrogenase (hexadecanoyl-CoA), EC 1.3.99.3
   Flavin adenine dinucleotide oxidized + Palmitoyl-CoA (n-C16:0CoA) ⇌ Flavin adenine dinucleotide reduced + Trans-Hexadec-2-enoyl-CoA  (cytosol)

8. 3-cis-2-trans-enoyl-CoA isomerase, EC 5.3.3.8
   Hexadecenoyl-CoA (n-C16:1CoA) ⇌ Trans-Hexadec-2-enoyl-CoA  (cytosol)
   Genes: WP_015177013.1

9. 3-hydroxyacyl-CoA dehydrogenase (acetoacetyl-CoA), EC 1.1.1.35
   Acetoacetyl-CoA + H+ + Nicotinamide adenine dinucleotide - reduced ⇌ (S)-3-Hydroxybutanoyl-CoA + Nicotinamide adenine dinucleotide  (cytosol)

10. 3-hydroxyacyl-CoA dehydrogenase (acetoacetyl-CoA), EC 1.1.1.35
   (S)-3-Hydroxybutanoyl-CoA + Nicotinamide adenine dinucleotide → Acetoacetyl-CoA + H+ + Nicotinamide adenine dinucleotide - reduced  (cytosol)
   Genes: WP_015177013.1

11. 3-hydroxyacyl-CoA dehydrogenase (3-oxohexanoyl-CoA), EC 1.1.1.35
   3-Oxohexanoyl-CoA + H+ + Nicotinamide adenine dinucleotide - reduced ⇌ (S)-3-Hydroxyhexanoyl-CoA + Nicotinamide adenine dinucleotide  (cytosol)

12. 3-hydroxyacyl-CoA dehydrogenase (3-oxohexanoyl-CoA), EC 1.1.1.35
   (S)-3-Hydroxyhexanoyl-CoA + Nicotinamide adenine dinucleotide → 3-Oxohexanoyl-CoA + H+ + Nicotinamide adenine dinucleotide - reduced  (cytosol)
   Genes: WP_015177013.1

13. 3-hydroxyacyl-CoA dehydrogenase (3-oxooctanoyl-CoA), EC 1.1.1.35
   3-Oxooctanoyl-CoA + H+ + Nicotinamide adenine dinucleotide - reduced ⇌ (S)-3-Hydroxyoctanoyl-CoA + Nicotinamide adenine dinucleotide  (cytosol)

14. 3-hydroxyacyl-CoA dehydrogenase (3-oxooctanoyl-CoA), EC 1.1.1.35
   (S)-3-Hydroxyoctanoyl-CoA + Nicotinamide adenine dinucleotide → 3-Oxooctanoyl-CoA + H+ + Nicotinamide adenine dinucleotide - reduced  (cytosol)
   Genes: WP_015177013.1

15. 3-hydroxyacyl-CoA dehydrogenase (3-oxodecanoyl-CoA), EC 1.1.1.35
   3-Oxodecanoyl-CoA + H+ + Nicotinamide adenine dinucleotide - reduced ⇌ (S)-3-Hydroxydecanoyl-CoA + Nicotinamide adenine dinucleotide  (cytosol)

16. 3-hydroxyacyl-CoA dehydrogenase (3-oxodecanoyl-CoA), EC 1.1.1.35
   (S)-3-Hydroxydecanoyl-CoA + Nicotinamide adenine dinucleotide → 3-Oxodecanoyl-CoA + H+ + Nicotinamide adenine dinucleotide - reduced  (cytosol)
   Genes: WP_015177013.1

17. 3-hydroxyacyl-CoA dehydrogenase (3-oxododecanoyl-CoA), EC 1.1.1.35
   3-Oxododecanoyl-CoA + H+ + Nicotinamide adenine dinucleotide - reduced ⇌ (S)-3-Hydroxydodecanoyl-CoA + Nicotinamide adenine dinucleotide  (cytosol)

18. 3-hydroxyacyl-CoA dehydrogenase (3-oxododecanoyl-CoA), EC 1.1.1.35
   (S)-3-Hydroxydodecanoyl-CoA + Nicotinamide adenine dinucleotide → 3-Oxododecanoyl-CoA + H+ + Nicotinamide adenine dinucleotide - reduced  (cytosol)
   Genes: WP_015177013.1

19. 3-hydroxyacyl-CoA dehydrogenase (3-oxotetradecanoyl-CoA), EC 1.1.1.35
   3-Oxotetradecanoyl-CoA + H+ + Nicotinamide adenine dinucleotide - reduced ⇌ (S)-3-Hydroxytetradecanoyl-CoA + Nicotinamide adenine dinucleotide  (cytosol)

20. 3-hydroxyacyl-CoA dehydrogenase (3-oxotetradecanoyl-CoA), EC 1.1.1.35
   (S)-3-Hydroxytetradecanoyl-CoA + Nicotinamide adenine dinucleotide → 3-Oxotetradecanoyl-CoA + H+ + Nicotinamide adenine dinucleotide - reduced  (cytosol)
   Genes: WP_015177013.1

21. 3-hydroxyacyl-CoA dehydrogenase (3-oxohexadecanoyl-CoA), EC 1.1.1.35
   3-Oxohexadecanoyl-CoA + H+ + Nicotinamide adenine dinucleotide - reduced ⇌ (S)-3-Hydroxyhexadecanoyl-CoA + Nicotinamide adenine dinucleotide  (cytosol)

22. 3-hydroxyacyl-CoA dehydrogenase (3-oxohexadecanoyl-CoA), EC 1.1.1.35
   (S)-3-Hydroxyhexadecanoyl-CoA + Nicotinamide adenine dinucleotide → 3-Oxohexadecanoyl-CoA + H+ + Nicotinamide adenine dinucleotide - reduced  (cytosol)
   Genes: WP_015177013.1

23. 3-hydroxyacyl-CoA dehydrogenase (3-oxooctadecanoyl-CoA), peroxisomal, EC 1.1.1.35
   3-Oxooctadecanoyl-CoA + H+ + Nicotinamide adenine dinucleotide - reduced ⇌ (S)-3-Hydroxyoctadecanoyl-CoA + Nicotinamide adenine dinucleotide  (cytosol)

24. 3-hydroxyacyl-CoA dehydrogenase (3-oxooctadecanoyl-CoA), EC 1.1.1.35
   (S)-3-Hydroxyoctadecanoyl-CoA + Nicotinamide adenine dinucleotide → 3-Oxooctadecanoyl-CoA + H+ + Nicotinamide adenine dinucleotide - reduced  (cytosol)
   Genes: WP_015177013.1

Genes: WP_015174840.1, WP_015175217.1, WP_015176973.1, WP_015178342.1, WP_015175179.1, WP_015175980.1, WP_015177013.1, WP_015175204.1, WP_015175203.1

Subsystem: Membrane Lipid Metabolism